Primary bile acid biosynthesis in Agathobacter rectalis M104/1
Subsystem of 657317.3 (emmamglass/Bacterial_Pathogens_GENRE_Database), a genome-scale metabolic model of Agathobacter rectalis M104/1. It holds 4 reactions and 2 genes.
The model file names no subsystems; reactions are grouped by the subsystem or pathway that their identifiers have in BiGG, VMH, KEGG or MetaCyc, so a group may be only a fragment of its pathway.
Gene identifiers with a prefix, such as elim:B2M23_16225, appear to be sequence matches in KEGG and can belong to other species.

1. Glycochenodeoxycholate amidohydrolase, EC 3.5.1.24
   Glycochenodeoxycholate + H2O <=> Chenodiol + Glycine  (cytosol)
   Genes: elim:B2M23_16225 or liv:LIV_2050

2. Glycocholate amidohydrolase, EC 3.5.1.24
   Glycocholate + H2O <=> Cholate + Glycine  (cytosol)
   Genes: elim:B2M23_16225 or liv:LIV_2050

3. Taurocholate amidohydrolase, EC 3.5.1.24
   Taurocholate + H2O <=> Taurine + Cholate  (cytosol)
   Genes: elim:B2M23_16225 or liv:LIV_2050

4. chenodeoxycholoyltaurine amidohydrolase, EC 3.5.1.24, 3.5.1.74
   Taurochenodeoxycholate + H2O <=> Taurine + Chenodiol  (cytosol)
   Genes: elim:B2M23_16225 or liv:LIV_2050